One subsystem of SRR9206302.asm1 (Gibbons-Lab/2021_microbiome_course_data), a genome-scale metabolic model of an organism or community that the file does not name: 70 reactions and 2 genes.
The model file names no subsystems; reactions are grouped by the subsystem or pathway that their identifiers have in BiGG, VMH, KEGG or MetaCyc, so a group may be only a fragment of its pathway.

reaction | equation | compartment | EC | gene rule | PMID
D Glycerate 2 phosphate transport via diffusion extracellular to periplasm | D-Glycerate 2-phosphate [extracellular space] <-> D-Glycerate 2-phosphate [periplasm] | several | - | - | -
3AMP transport via diffusion (extracellular to periplasm) | 3 AMP [extracellular space] <-> 3 AMP [periplasm] | several | - | - | -
3CMP transport via diffusion (extracellular to periplasm) | 3 CMP [extracellular space] <-> 3 CMP [periplasm] | several | - | - | -
3GMP transport via diffusion (extracellular to periplasm) | Guanosine 3 phosphate [extracellular space] <-> Guanosine 3 phosphate [periplasm] | several | - | - | -
LalaDgluMdap (tripeptide) transport via diffusion (extracellular to periplasm) | L-alanine-D-glutamate-meso-2,6-diaminoheptanedioate [extracellular space] <-> L-alanine-D-glutamate-meso-2,6-diaminoheptanedioate [periplasm] | several | - | - | -
3 Phospho D glycerate transport via diffusion extracellular to periplasm | 3-Phospho-D-glycerate [extracellular space] <-> 3-Phospho-D-glycerate [periplasm] | several | - | - | -
3UMP transport via diffusion (extracellular to periplasm) | 3 UMP [extracellular space] <-> 3 UMP [periplasm] | several | - | - | -
N-Acetyl-D-glucosamine transport via diffusion (extracellular to periplasm) | N-Acetyl-D-glucosamine [extracellular space] <-> N-Acetyl-D-glucosamine [periplasm] | several | - | - | -
N-acetylmuramate transport via diffusion (extracellular to periplasm) | N-Acetylmuramate [extracellular space] -> N-Acetylmuramate [periplasm] | several | - | - | -
L-alanine transport via diffusion (extracellular to periplasm) | L-Alanine [extracellular space] <-> L-Alanine [periplasm] | several | - | - | -
GlcNAc-anhMurNAc transport via diffusion (extracellular to periplasm) | N-Acetyl-D-glucosamine(anhydrous)N-Acetylmuramic acid [extracellular space] <-> N-Acetyl-D-glucosamine(anhydrous)N-Acetylmuramic acid [periplasm] | several | - | - | -
L-asparagine transport via diffusion (extracellular to periplasm) | L-Asparagine [extracellular space] <-> L-Asparagine [periplasm] | several | - | - | -
Cadmium (Cd+2) transport via diffusion (extracellular to periplasm) | Cadmium [extracellular space] <-> Cadmium [periplasm] | several | - | - | -
Choline transport via diffusion (extracellular to periplasm) | Choline [extracellular space] <-> Choline [periplasm] | several | - | - | -
Cellobiose transport transport via diffusion extracellular to periplasm | Cellobiose [extracellular space] <-> Cellobiose [periplasm] | several | - | - | -
Chloramphenicol transport via diffusion (extracellular to periplasm) | Chloramphenicol [extracellular space] <-> Chloramphenicol [periplasm] | several | - | - | -
CO2 transport via diffusion (extracellular to periplasm) | CO2 [extracellular space] <-> CO2 [periplasm] | several | - | none (spontaneous) | -
Decanoate transport via diffusion (extracellular to periplasm) | Decanoate (n-C10:0) [extracellular space] <-> Decanoate (n-C10:0) [periplasm] | several | - | - | -
Deoxyguanosine transport via diffusion (extracellular to periplasm) | Deoxyguanosine [extracellular space] <-> Deoxyguanosine [periplasm] | several | - | - | -
Deoxyinosine transport via diffusion (extracellular to periplasm) | Deoxyinosine [extracellular space] <-> Deoxyinosine [periplasm] | several | - | - | -
Doxorubicin transport via diffusion (extracellular to periplasm) | Doxorubicin [extracellular space] <-> Doxorubicin [periplasm] | several | - | - | -
Fructose 6-phosphate transport via diffusion (extracellular to periplasm) | D-Fructose 6-phosphate [extracellular space] <-> D-Fructose 6-phosphate [periplasm] | several | - | - | -
Iron (II) transport via diffusion (extracellular to periplasm) | Fe2+ [extracellular space] <-> Fe2+ [periplasm] | several | - | k141_47_44 | -
D-fructose transport via diffusion (extracellular to periplasm) | D-Fructose [extracellular space] <-> D-Fructose [periplasm] | several | - | - | -
Fusidic acid transport via diffusion (extracellular to periplasm) | Fusidic acid [extracellular space] <-> Fusidic acid [periplasm] | several | - | - | -
Glucose 6-phosphate transport via diffusion (extracellular to periplasm) | D-Glucose 6-phosphate [extracellular space] <-> D-Glucose 6-phosphate [periplasm] | several | - | - | -
Beta D-galactose transport via diffusion (extracellular to periplasm) | Beta D-Galactose [extracellular space] <-> Beta D-Galactose [periplasm] | several | - | - | -
D-galactose transport via diffusion (extracellular to periplasm) | D-Galactose [extracellular space] <-> D-Galactose [periplasm] | several | - | - | -
D-glucosamine 6-phosphate transport via diffusion (extracellular to periplasm) | D-Glucosamine 6-phosphate [extracellular space] <-> D-Glucosamine 6-phosphate [periplasm] | several | - | - | -
D-glucuronat transport via diffusion (extracellular to periplasm) | D-Glucuronate [extracellular space] <-> D-Glucuronate [periplasm] | several | - | - | -
L-glutamine transport via diffusion (extracellular to periplasm) | L-Glutamine [extracellular space] <-> L-Glutamine [periplasm] | several | - | - | -
Glycine betaine transport via diffusion (extracellular to periplasm) | Glycine betaine [extracellular space] <-> Glycine betaine [periplasm] | several | - | - | -
Hydrogen peroxide transport via diffusion (external) | Hydrogen peroxide [extracellular space] <-> Hydrogen peroxide [periplasm] | several | - | none (spontaneous) | -
H2O transport via diffusion (extracellular to periplasm) | H2O [extracellular space] <-> H2O [periplasm] | several | - | none (spontaneous) | -
Hexanoate transport via diffusion (extracellular to periplasm) | Hexanoate (n-C6:0) [extracellular space] <-> Hexanoate (n-C6:0) [periplasm] | several | - | - | -
L-isoleucine transport via diffusion (extracellular to periplasm) | L-Isoleucine [extracellular space] <-> L-Isoleucine [periplasm] | several | - | - | -
Indole transport via diffusion (extracellular to periplasm) | Indole [extracellular space] <-> Indole [periplasm] | several | - | - | -
L-alanyl-L-glutamate transport via diffusion (extracellular to periplasm) | L-alanine-L-glutamate [extracellular space] <-> L-alanine-L-glutamate [periplasm] | several | - | - | -
L-lysine transport via diffusion (extracellular to periplasm) | L-Lysine [extracellular space] <-> L-Lysine [periplasm] | several | - | - | -
L-Lyxose transport via diffusion (extracellular to periplasm) | L-Lyxose [extracellular space] <-> L-Lyxose [periplasm] | several | - | - | -
Mannose 6-phosphate transport via diffusion (extracellular to periplasm) | D-Mannose 6-phosphate [extracellular space] <-> D-Mannose 6-phosphate [periplasm] | several | - | - | -
Methanol transport via diffusion (extracellular to periplasm) | Methanol [extracellular space] <-> Methanol [periplasm] | several | - | none (spontaneous) | -
L-methionine transport via diffusion (extracellular to periplasm) | L-Methionine [extracellular space] <-> L-Methionine [periplasm] | several | - | - | -
Magnesium (Mg+2) transport via diffusion (extracellular to periplasm) | Magnesium [extracellular space] <-> Magnesium [periplasm] | several | - | - | -
Mannitol transport via diffusion (extracellular to periplasm) | D-Mannitol [extracellular space] <-> D-Mannitol [periplasm] | several | - | - | -
Nitrious oxide transport via diffusion (extracellular to periplasm) | Nitrous oxide [extracellular space] <-> Nitrous oxide [periplasm] | several | - | - | -
Ammonia transport via diffusion (extracellular to periplasm) | Ammonium [extracellular space] <-> Ammonium [periplasm] | several | - | none (spontaneous) | -
Nitric oxide transport via diffusion (extracellular to periplasm) | Nitric oxide [extracellular space] <-> Nitric oxide [periplasm] | several | - | - | -
Oxygen transport via diffusion (extracellular to periplasm) | O2 [extracellular space] <-> O2 [periplasm] | several | - | none (spontaneous) | -
Octanoate transport via diffusion (extracellular to periplasm) | Octanoate (n-C8:0) [extracellular space] <-> Octanoate (n-C8:0) [periplasm] | several | - | - | -
Phenethylacetaldehyde transport via diffusion (extracellular to periplasm) | Phenylacetaldehyde [extracellular space] <-> Phenylacetaldehyde [periplasm] | several | - | - | -
Phenethylamine transport via diffusion (extracellular to periplasm) | Phenethylamine [extracellular space] <-> Phenethylamine [periplasm] | several | - | - | -
Phosphoenolpyruvate transport via diffusion extracellular to periplasm | Phosphoenolpyruvate [extracellular space] <-> Phosphoenolpyruvate [periplasm] | several | - | - | -
Phosphate transport via diffusion (extracellular to periplasm) | Phosphate [extracellular space] <-> Phosphate [periplasm] | several | - | - | -
Phosphonate transport via diffusion (extracellular to periplasm) | Phosphonate [extracellular space] <-> Phosphonate [periplasm] | several | - | - | -
L-Prolinylglycine transport via diffusion (extracellular to periplasm) | L-Prolinylglycine [extracellular space] <-> L-Prolinylglycine [periplasm] | several | - | - | -
Phospho-L-serine transport via diffusion (extracellular to periplasm) | O-Phospho-L-serine [extracellular space] <-> O-Phospho-L-serine [periplasm] | several | - | - | -
Putrescine transport via diffusion (extracellular to periplasm) | Putrescine [extracellular space] <-> Putrescine [periplasm] | several | - | - | -
L-rhamnose transport via diffusion (extracellular to periplasm) | L-Rhamnose [extracellular space] <-> L-Rhamnose [periplasm] | several | - | - | -
Sulfite transport via diffusion (extracellular to periplasm) | Sulfite [extracellular space] <-> Sulfite [periplasm] | several | - | - | -
Sulfate transport via diffusion (extracellular to periplasm) | Sulfate [extracellular space] <-> Sulfate [periplasm] | several | - | k141_62_55 | -
Spermidine transport via diffusion (extracellular to periplasm) | Spermidine [extracellular space] <-> Spermidine [periplasm] | several | - | - | -
Tetrathionate transport via diffusion extracellular to periplasm | Tetrathionate [extracellular space] <-> Tetrathionate [periplasm] | several | - | - | -
Thymidine transport via diffusion (extracellular to periplasm) | Thymidine [extracellular space] <-> Thymidine [periplasm] | several | - | - | -
Phospho-L-threonine transport via diffusion (extracellular to periplasm) | L-Threonine O-3-phosphate [extracellular space] <-> L-Threonine O-3-phosphate [periplasm] | several | - | - | -
Tetracycline transport via diffusion (extracellular to periplasm) | Tetracycline [extracellular space] <-> Tetracycline [periplasm] | several | - | - | -
UDPglucose transport via diffusion (extracellular to periplasm) | UDPglucose [extracellular space] <-> UDPglucose [periplasm] | several | - | - | -
L-valine transport via diffusion (extracellular to periplasm) | L-Valine [extracellular space] <-> L-Valine [periplasm] | several | - | - | -
Xanthosine transport via diffusion (extracellular to periplasm) | Xanthosine [extracellular space] <-> Xanthosine [periplasm] | several | - | - | -
D-xylose transport via diffusion (extracellular to periplasm) | D-Xylose [extracellular space] <-> D-Xylose [periplasm] | several | - | - | -

Genes: k141_47_44, k141_62_55

Subsystem: Transport, Outer Membrane Porin